ATP-driven transport in an organism or community that the file does not name
Subsystem of SRR9274619.asm1 (Gibbons-Lab/2021_microbiome_course_data), a genome-scale metabolic model of an organism or community that the file does not name. It holds 12 reactions and 17 genes.
The model file names no subsystems; reactions are grouped by the subsystem or pathway that their identifiers have in BiGG, VMH, KEGG or MetaCyc, so a group may be only a fragment of its pathway.

1. L-arginine transport via ABC system (ARGabc), EC 3.6.3.21
   L-Arginine [extracellular space] + ATP [cytosol] + H2O [cytosol] → ADP [cytosol] + L-Arginine [cytosol] + H+ [cytosol] + Phosphate [cytosol]
   Genes: k141_26_201 or k141_26_97 or k141_26_98 or k141_6_109 or (k141_26_97 and k141_26_98) or (k141_26_95 and k141_26_97 and k141_26_98)

2. L-asparagine transport via ABC system (ASNabc)
   L-Asparagine [extracellular space] + ATP [cytosol] + H2O [cytosol] → ADP [cytosol] + L-Asparagine [cytosol] + H+ [cytosol] + Phosphate [cytosol]
   Genes: k141_26_201 or k141_26_97 or k141_26_98 or k141_6_109

3. Glycine transport via ABC system (GLYabc)
   ATP [cytosol] + Glycine [extracellular space] + H2O [cytosol] → ADP [cytosol] + Glycine [cytosol] + H+ [cytosol] + Phosphate [cytosol]
   Genes: k141_26_201 or k141_26_97 or k141_26_98 or k141_6_109

4. L-lysine transport via ABC system (LYSabc), EC 3.6.3.21
   ATP [cytosol] + H2O [cytosol] + L-Lysine [extracellular space] → ADP [cytosol] + H+ [cytosol] + L-Lysine [cytosol] + Phosphate [cytosol]
   Genes: k141_26_171 or k141_26_201 or k141_26_97 or k141_26_98 or k141_6_109

5. NAabc
   ATP [cytosol] + H2O [cytosol] + Sodium [extracellular space] → ADP [cytosol] + H+ [cytosol] + Sodium [cytosol] + Phosphate [cytosol]
   Genes: k141_14_100 or k141_20_69 or k141_20_80

6. NO3abc
   ATP [cytosol] + H2O [cytosol] + Nitrate [extracellular space] → ADP [cytosol] + H+ [cytosol] + Nitrate [cytosol] + Phosphate [cytosol]
   Genes: k141_20_217

7. PHEabc
   ATP [cytosol] + H2O [cytosol] + L-Phenylalanine [extracellular space] → ADP [cytosol] + H+ [cytosol] + L-Phenylalanine [cytosol] + Phosphate [cytosol]
   Genes: k141_26_201 or k141_26_97 or k141_26_98 or k141_6_109

8. Raffinose transport via ABC system (import) (RAFFabc)
   ATP [cytosol] + H2O [cytosol] + Raffinose [extracellular space] → ADP [cytosol] + H+ [cytosol] + Phosphate [cytosol] + Raffinose [cytosol]
   Genes: k141_22_15 and k141_22_16

9. L-serine transport via ABC system (SERabc)
   ATP [cytosol] + H2O [cytosol] + L-Serine [extracellular space] → ADP [cytosol] + H+ [cytosol] + Phosphate [cytosol] + L-Serine [cytosol]
   Genes: k141_26_201 or k141_26_97 or k141_26_98 or k141_6_109

10. L-threonine transport via ABC system (THRabc)
   ATP [cytosol] + H2O [cytosol] + L-Threonine [extracellular space] → ADP [cytosol] + H+ [cytosol] + Phosphate [cytosol] + L-Threonine [cytosol]
   Genes: k141_26_201 or k141_26_97 or k141_26_98 or k141_6_109 or (k141_26_227 and k141_26_228 and k141_26_229 and k141_26_230 and k141_26_231)

11. TRPabc
   ATP [cytosol] + H2O [cytosol] + L-Tryptophan [extracellular space] → ADP [cytosol] + H+ [cytosol] + Phosphate [cytosol] + L-Tryptophan [cytosol]
   Genes: k141_26_201 or k141_26_97 or k141_26_98 or k141_6_109

12. TYRabc
   ATP [cytosol] + H2O [cytosol] + L-Tyrosine [extracellular space] → ADP [cytosol] + H+ [cytosol] + Phosphate [cytosol] + L-Tyrosine [cytosol]
   Genes: k141_26_201 or k141_26_97 or k141_26_98 or k141_6_109

Genes: k141_26_201, k141_26_97, k141_26_98, k141_6_109, k141_26_95, k141_26_171, k141_14_100, k141_20_69, k141_20_80, k141_20_217, k141_22_15, k141_22_16, k141_26_227, k141_26_228, k141_26_229, k141_26_230, k141_26_231